Lactobacillus helveticus strain KLDS1.8701 (Tjmoutinho/Lactobacillus): Cysteine and methionine metabolism
Organism: Lactobacillus helveticus
11 reactions and 13 genes.
The model file names no subsystems; reactions are grouped by the subsystem or pathway that their identifiers have in BiGG, VMH, KEGG or MetaCyc, so a group may be only a fragment of its pathway.

1. acetyl-CoA:L-serine O-acetyltransferase, EC 2.3.1.30
   Acetyl-CoA + L-Serine -> CoA + O-Acetyl-L-serine  (cytosol)
   Genes: 1587_._22_._peg_._2325

2. O3-acetyl-L-serine:hydrogen-sulfide 2-amino-2-carboxyethyltransferase, EC 2.5.1.47, 2.5.1.65
   H2S + O-Acetyl-L-serine -> Acetate + L-Cysteine  (cytosol)
   Genes: 1587_._22_._peg_._1169

3. L-Cysteine hydrogen-sulfide-lyase (deaminating; pyruvate-forming), EC 4.1.99.1, 4.4.1.1, 4.4.1.28
   H2O + L-Cysteine -> NH3 + Pyruvate + H+ + H2S  (cytosol)
   Genes: 1587_._22_._peg_._2326

4. Methylthioadenosine methylthioribohydrolase, EC 3.2.2.16, 3.2.2.9
   H2O + 5-Methylthioadenosine <-> Adenine + 5-Methylthio-D-ribose  (cytosol)
   Genes: 1587_._22_._peg_._1671 and 1587_._22_._peg_._1671

5. S-Adenosyl-L-homocysteine homocysteinylribohydrolase, EC 3.2.2.9
   H2O + S-Adenosyl-homocysteine <-> Adenine + S-Ribosylhomocysteine  (cytosol)
   Genes: 1587_._22_._peg_._1671 and 1587_._22_._peg_._1671

6. 5-Methyltetrahydropteroyltri-L-glutamate:L-homocysteine S-methyltransferase, EC 2.1.1.14
   Homocysteine + 5-Methyltetrahydropteroyltri-L-glutamate <-> L-Methionine + Tetrahydropteroyltri-L-glutamate  (cytosol)
   Genes: 1587_._22_._peg_._2

7. ATP:L-methionine S-adenosyltransferase, EC 2.5.1.6
   H2O + ATP + L-Methionine -> Phosphate + PPi + S-Adenosyl-L-methionine + H+  (cytosol)
   Genes: 1587_._22_._peg_._722

8. S-Adenosyl-L-methionine:L-homocysteine S-methyltransferase, EC 2.1.1.10
   S-Adenosyl-L-methionine + Homocysteine -> S-Adenosyl-homocysteine + L-Methionine + H+  (cytosol)
   Genes: 1587_._22_._peg_._1356 or 1587_._22_._peg_._1358

9. 2-keto-4-methylthiobutyrate transamination, EC 2.6.1.5, 2.6.1.57
   L-Glutamate + 4-methylthio 2-oxobutyrate <-> 2-Oxoglutarate + L-Methionine  (cytosol)
   Genes: 1587_._22_._peg_._2034

10. 3-Mercaptolactate:NAD+ oxidoreductase, EC 1.1.1.27
   NAD + 3-Mercaptolactate <-> NADH + H+ + Mercaptopyruvate  (cytosol)
   Genes: 1587_._22_._peg_._1561 or 1587_._22_._peg_._512 or 1587_._22_._peg_._882

11. Succinyl-CoA:L-homoserine O-succinyltransferase, EC 2.3.1.46
   Succinyl-CoA + L-Homoserine -> CoA + O-Succinyl-L-homoserine  (cytosol)
   Genes: 1587_._22_._peg_._1170